Cardiolipin Biosynthesis CL(11:0/11:0/i-16:0/a-17:0) (SMP0257287)

Organism: Mus musculus
Category: Metabolite Pathway / Metabolic

Description
Cardiolipin (CL) is an important component of the inner mitochondrial membrane where it constitutes about 20% of the total lipid composition. It is essential for the optimal function of numerous enzymes that are involved in mitochondrial energy metabolism (Wikipedia). Cardiolipin biosynthesis occurs mainly in the mitochondria, but there also exists an alternative synthesis route for CDP-diacylglycerol that takes place in the endoplasmic reticulum. This second route may supplement this pathway. All membrane-localized enzymes are coloured dark green in the image. First, dihydroxyacetone phosphate (or glycerone phosphate) from glycolysis is used by the cytosolic enzyme glycerol-3-phosphate dehydrogenase [NAD(+)] to synthesize sn-glycerol 3-phosphate. Second, the mitochondrial outer membrane enzyme glycerol-3-phosphate acyltransferase esterifies an acyl-group to the sn-1 position of sn-glycerol 3-phosphate to form 1-acyl-sn-glycerol 3-phosphate (lysophosphatidic acid or LPA). Third, the enzyme 1-acyl-sn-glycerol-3-phosphate acyltransferase converts LPA into phosphatidic acid (PA or 1,2-diacyl-sn-glycerol 3-phosphate) by esterifying an acyl-group to the sn-2 position of the glycerol backbone. PA is then transferred to the inner mitochondrial membrane to continue cardiolipin synthesis. Fourth, magnesium-dependent phosphatidate cytidylyltransferase catalyzes the conversion of PA into CDP-diacylglycerol. Fifth, CDP-diacylglycerol--glycerol-3-phosphate 3-phosphatidyltransferase synthesizes phosphatidylglycerophosphate (PGP). Sixth, phosphatidylglycerophosphatase and protein-tyrosine phosphatase dephosphorylates PGP to form phosphatidylglycerol (PG). Last, cardiolipin synthase catalyzes the synthesis of cardiolipin by transferring a phosphatidyl group from a second CDP-diacylglycerol to PG. It requires a divalent metal cation cofactor.

Proteins
Glycerol-3-phosphate dehydrogenase [NAD(+)], cytoplasmic (Gpd1, P13707); Glycerol-3-phosphate dehydrogenase [NAD(+)], cytoplasmic (Gpd1, Q5DTS5); 1-Acyl-sn-glycerol-3-phosphate acyltransferase epsilon (Agpat5, Q9D1E8); 1-acyl-sn-glycerol-3-phosphate acyltransferase epsilon (Agpat5, Q8CGN6); Phosphatidate cytidylyltransferase 2 (Cds2, Q99L43); Phosphatidate cytidylyltransferase 2 (Cds2, Q6NSU1); CDP-diacylglycerol--glycerol-3-phosphate 3-phosphatidyltransferase, mitochondrial (Pgs1, Q8BHF7); CDP-diacylglycerol--glycerol-3-phosphate 3-phosphatidyltransferase, mitochondrial (Pgs1, Q8R4R7); Phosphatidylglycerophosphatase and protein-tyrosine phosphatase 1 (Ptpmt1, Q66GT5); Phosphatidylglycerophosphatase and protein-tyrosine phosphatase 1 (Ptpmt1, Q9D622); Glycerol-3-phosphate acyltransferase; Cardiolipin synthase

Genes in the diagram
Gpam, Crls1

Metabolites
CDP-DG(i-16:0/a-17:0); Coenzyme A; Cytidine monophosphate; Cytidine triphosphate; Dihydroxyacetone phosphate; Glycerol 3-phosphate; Hydrogen Ion; NAD; NADH; PG(16:0/16:0); Phosphate; Pyrophosphate; Undecanoyl-CoA; Water

Reactions among these elements
1. Dihydroxyacetone phosphate + NADH => Glycerol 3-phosphate + NAD; catalysed by Glycerol-3-phosphate dehydrogenase [NAD(+)], cytoplasmic (Gpd1)

References
PMID 3027100, PMID 3755721, PMID 3015943, PMID 1721057, PMID 16682971, PMID 16141072